iJN1463_naringeninB12 (ivanmm25/FLYCOP_tools): Amino Acid Metabolism
Organism: Pseudomonas putida KT2440
3 reactions and 3 genes.
The model file names no subsystems; reactions are grouped by the subsystem or pathway that their identifiers have in BiGG, VMH, KEGG or MetaCyc, so a group may be only a fragment of its pathway.

reaction | equation | compartment | EC | gene rule | PMID
Carboxyspermidine dehydrogenase | L-Aspartate 4-semialdehyde + H+ + NADPH + Putrescine -> Carboxyspermidine + H2O + NADP+ | cytosol | 1.5.1.43 | PP_2928 | -
Carboxynorspermidine decarboxylase | Carboxyspermidine + H+ -> CO2 + Spermidine | cytosol | 4.1.1, 4.1.1.96 | PP_2929 | -
PUTA3 | L-Glutamate 5-semialdehyde + H2O + NAD+ -> L-Glutamate + 2 H+ + NADH | cytosol | 1.2.1.88, 1.5.1.12 | PP_4947 | -

Genes: PP_2929, PP_2928, PP_4947